A KEGG organism pathway
Organism: Arthrobacter sp. YC-RL1 (Prokaryotes > Bacteria > Actinomycetota > Arthrobacter)
Projected from a reference pathway through KEGG orthologs, so not all of it need apply to this organism.

## Reaction sequence 1
1) L-Glutamate => N-Acetyl-L-glutamate. Acetyl-CoA + L-Glutamate <=> CoA + N-Acetyl-L-glutamate (R00259, EC 2.3.1.1). Catalysed by amino-acid N-acetyltransferase: ATC04_17485; glutamate N-acetyltransferase / amino-acid N-acetyltransferase: ATC04_12485.
2) N-Acetyl-L-glutamate => N-Acetyl-L-glutamate 5-phosphate. ATP + N-Acetyl-L-glutamate <=> ADP + N-Acetyl-L-glutamate 5-phosphate (R02649, EC 2.7.2.8). Catalysed by acetylglutamate kinase: ATC04_12480.
3) N-Acetyl-L-glutamate 5-phosphate => N-Acetyl-L-glutamate 5-semialdehyde. N-Acetyl-L-glutamate 5-semialdehyde + Orthophosphate + NADP+ <=> N-Acetyl-L-glutamate 5-phosphate + NADPH + H+ (R03443, EC 1.2.1.38). Catalysed by N-acetyl-gamma-glutamyl-phosphate reductase: ATC04_12490.
4) N-Acetyl-L-glutamate 5-semialdehyde => N-Acetylornithine. N-Acetylornithine + 2-Oxoglutarate <=> N-Acetyl-L-glutamate 5-semialdehyde + L-Glutamate (R02283, EC 2.6.1.11). Catalysed by acetylornithine/N-succinyldiaminopimelate aminotransferase: argD (ATC04_12475).
5) N-Acetylornithine => L-Ornithine. N-Acetylornithine + H2O <=> Acetate + L-Ornithine (R00669, EC 3.5.1.16). Catalysed by acetylornithine deacetylase: ATC04_13065. Alternatively: N-Acetylornithine + L-Glutamate <=> L-Ornithine + N-Acetyl-L-glutamate (R02282, EC 2.3.1.35). Catalysed by glutamate N-acetyltransferase / amino-acid N-acetyltransferase: ATC04_12485.

## Reaction sequence 2
1) Carbamoyl phosphate + L-Ornithine => L-Citrulline. Carbamoyl phosphate + L-Ornithine <=> Orthophosphate + L-Citrulline (R01398, EC 2.1.3.3). Catalysed by ornithine carbamoyltransferase: ATC04_12470.
2) L-Citrulline + L-Aspartate => N-(L-Arginino)succinate. ATP + L-Citrulline + L-Aspartate <=> AMP + Diphosphate + N-(L-Arginino)succinate (R01954, EC 6.3.4.5). Catalysed by argininosuccinate synthase: ATC04_07700.
3) N-(L-Arginino)succinate => L-Arginine + Fumarate. N-(L-Arginino)succinate <=> Fumarate + L-Arginine (R01086, EC 4.3.2.1). Catalysed by argininosuccinate lyase: ATC04_12455.

## Reaction sequence 3 (genes listed for only part of it)
1) Ammonia => L-Glutamine. ATP + L-Glutamate + Ammonia <=> ADP + Orthophosphate + L-Glutamine (R00253, EC 6.3.1.2). Catalysed by glutamine synthetase: ATC04_07425, ATC04_07450.
2) L-Glutamine => Carbamoyl phosphate. 2 ATP + L-Glutamine + HCO3- + H2O <=> 2 ADP + Orthophosphate + L-Glutamate + Carbamoyl phosphate (R00575, EC 6.3.5.5). Catalysed by carbamoyl-phosphate synthase large subunit: carB (ATC04_09280); carbamoyl-phosphate synthase small subunit: ATC04_09275.
3) Carbamoyl phosphate => L-Citrulline. Reaction R01398 (ATC04_12470), as in step 1 of reaction sequence 2.
4) L-Citrulline => N-(L-Arginino)succinate. Reaction R01954 (ATC04_07700), as in step 2 of reaction sequence 2.
5) N-(L-Arginino)succinate => L-Arginine. Reaction R01086 (ATC04_12455), as in step 3 of reaction sequence 2.
6) L-Arginine => CO2 + Ammonia. Reaction R13308. No gene is listed for this step.

## Further reactions
* N-Acetyl-L-citrulline => L-Citrulline. N-Acetyl-L-citrulline + H2O <=> Acetate + L-Citrulline (R09107, EC 3.5.1.16). Catalysed by acetylornithine deacetylase: ATC04_13065.
* L-Glutamate <=> Ammonia. L-Glutamate + NAD+ + H2O <=> 2-Oxoglutarate + Ammonia + NADH + H+ (R00243, EC 1.4.1.2). Catalysed by glutamate dehydrogenase: ATC04_07265.
* L-Glutamate <=> Ammonia. L-Glutamate + NADP+ + H2O <=> 2-Oxoglutarate + Ammonia + NADPH + H+ (R00248, EC 1.4.1.4). Catalysed by glutamate dehydrogenase (NADP+): ATC04_05255.
* L-Glutamine => Ammonia. L-Glutamine + H2O <=> L-Glutamate + Ammonia (R00256, EC 3.5.1.2, 6.3.5.5). Catalysed by glutaminase: ATC04_02105, ATC04_02930; carbamoyl-phosphate synthase large subunit: carB; carbamoyl-phosphate synthase small subunit: ATC04_09275; phosphoribosylformylglycinamidine synthase subunit PurQ / glutaminase: ATC04_16530.
* 2-Oxoglutarate => L-Glutamate. L-Alanine + 2-Oxoglutarate <=> Pyruvate + L-Glutamate (R00258, EC 2.6.1.2). Catalysed by alanine-synthesizing transaminase: ATC04_06495.
* 2-Oxoglutarate => L-Glutamate. L-Aspartate + 2-Oxoglutarate <=> Oxaloacetate + L-Glutamate (R00355, EC 2.6.1.1). Catalysed by aspartate aminotransferase: ATC04_06010.

This pathway is Arginine biosynthesis - Arthrobacter sp. YC-RL1.
KEGG pathway ary00220
Class: Metabolism > Amino acid metabolism

## Modules complete in this genome
* Ornithine biosynthesis, glutamate => ornithine (M00028)
* Arginine biosynthesis, ornithine => arginine (M00844)
